tarmodelcandida_based on seq (hongzhonglu/AlphaGEM): Transport [erm, mm]
Organism: an organism or community that the file does not name
30 reactions.

1. phosphatidate (1-16:0, 2-16:1) transport, ER membrane-mitochondrial membrane
   phosphatidate (1-16:0, 2-16:1) [erm] <-> phosphatidate (1-16:0, 2-16:1) [mitochondrial membrane]

2. phosphatidate (1-16:1, 2-16:1) transport, ER membrane-mitochondrial membrane
   phosphatidate (1-16:1, 2-16:1) [erm] <-> phosphatidate (1-16:1, 2-16:1) [mitochondrial membrane]

3. phosphatidate (1-18:0, 2-16:1) transport, ER membrane-mitochondrial membrane
   phosphatidate (1-18:0, 2-16:1) [erm] <-> phosphatidate (1-18:0, 2-16:1) [mitochondrial membrane]

4. phosphatidate (1-18:1, 2-16:1) transport, ER membrane-mitochondrial membrane
   phosphatidate (1-18:1, 2-16:1) [erm] <-> phosphatidate (1-18:1, 2-16:1) [mitochondrial membrane]

5. phosphatidate (1-16:0, 2-18:1) transport, ER membrane-mitochondrial membrane
   phosphatidate (1-16:0, 2-18:1) [erm] <-> phosphatidate (1-16:0, 2-18:1) [mitochondrial membrane]

6. phosphatidate (1-16:1, 2-18:1) transport, ER membrane-mitochondrial membrane
   phosphatidate (1-16:1, 2-18:1) [erm] <-> phosphatidate (1-16:1, 2-18:1) [mitochondrial membrane]

7. phosphatidyl-L-serine (1-16:0, 2-16:1) transport, ER membrane-mitochondrial membrane
   phosphatidyl-L-serine (1-16:0, 2-16:1) [erm] <-> phosphatidyl-L-serine (1-16:0, 2-16:1) [mitochondrial membrane]

8. phosphatidyl-L-serine (1-16:1, 2-16:1) transport, ER membrane-mitochondrial membrane
   phosphatidyl-L-serine (1-16:1, 2-16:1) [erm] <-> phosphatidyl-L-serine (1-16:1, 2-16:1) [mitochondrial membrane]

9. phosphatidyl-L-serine (1-18:0, 2-16:1) transport, ER membrane-mitochondrial membrane
   phosphatidyl-L-serine (1-18:0, 2-16:1) [erm] <-> phosphatidyl-L-serine (1-18:0, 2-16:1) [mitochondrial membrane]

10. phosphatidyl-L-serine (1-18:1, 2-16:1) transport, ER membrane-mitochondrial membrane
   phosphatidyl-L-serine (1-18:1, 2-16:1) [erm] <-> phosphatidyl-L-serine (1-18:1, 2-16:1) [mitochondrial membrane]

11. phosphatidyl-L-serine (1-16:0, 2-18:1) transport, ER membrane-mitochondrial membrane
   phosphatidyl-L-serine (1-16:0, 2-18:1) [erm] <-> phosphatidyl-L-serine (1-16:0, 2-18:1) [mitochondrial membrane]

12. phosphatidyl-L-serine (1-16:1, 2-18:1) transport, ER membrane-mitochondrial membrane
   phosphatidyl-L-serine (1-16:1, 2-18:1) [erm] <-> phosphatidyl-L-serine (1-16:1, 2-18:1) [mitochondrial membrane]

13. phosphatidyl-L-serine (1-18:0, 2-18:1) transport, ER membrane-mitochondrial membrane
   phosphatidyl-L-serine (1-18:0, 2-18:1) [erm] <-> phosphatidyl-L-serine (1-18:0, 2-18:1) [mitochondrial membrane]

14. phosphatidyl-L-serine (1-18:1, 2-18:1) transport, ER membrane-mitochondrial membrane
   phosphatidyl-L-serine (1-18:1, 2-18:1) [erm] <-> phosphatidyl-L-serine (1-18:1, 2-18:1) [mitochondrial membrane]

15. phosphatidylethanolamine (1-16:0, 2-16:1) transport, mitochondrial membrane-ER membrane
   phosphatidylethanolamine (1-16:0, 2-16:1) [mitochondrial membrane] <-> phosphatidylethanolamine (1-16:0, 2-16:1) [erm]

16. phosphatidylethanolamine (1-16:1, 2-16:1) transport, mitochondrial membrane-ER membrane
   phosphatidylethanolamine (1-16:1, 2-16:1) [mitochondrial membrane] <-> phosphatidylethanolamine (1-16:1, 2-16:1) [erm]

17. phosphatidylethanolamine (1-18:0, 2-16:1) transport, mitochondrial membrane-ER membrane
   phosphatidylethanolamine (1-18:0, 2-16:1) [mitochondrial membrane] <-> phosphatidylethanolamine (1-18:0, 2-16:1) [erm]

18. phosphatidylethanolamine (1-18:1, 2-16:1) transport, mitochondrial membrane-ER membrane
   phosphatidylethanolamine (1-18:1, 2-16:1) [mitochondrial membrane] <-> phosphatidylethanolamine (1-18:1, 2-16:1) [erm]

19. phosphatidylethanolamine (1-16:0, 2-18:1) transport, mitochondrial membrane-ER membrane
   phosphatidylethanolamine (1-16:0, 2-18:1) [mitochondrial membrane] <-> phosphatidylethanolamine (1-16:0, 2-18:1) [erm]

20. phosphatidylethanolamine (1-16:1, 2-18:1) transport, mitochondrial membrane-ER membrane
   phosphatidylethanolamine (1-16:1, 2-18:1) [mitochondrial membrane] <-> phosphatidylethanolamine (1-16:1, 2-18:1) [erm]

21. phosphatidylethanolamine (1-18:0, 2-18:1) transport, mitochondrial membrane-ER membrane
   phosphatidylethanolamine (1-18:0, 2-18:1) [mitochondrial membrane] <-> phosphatidylethanolamine (1-18:0, 2-18:1) [erm]

22. phosphatidylethanolamine (1-18:1, 2-18:1) transport, mitochondrial membrane-ER membrane
   phosphatidylethanolamine (1-18:1, 2-18:1) [mitochondrial membrane] <-> phosphatidylethanolamine (1-18:1, 2-18:1) [erm]

23. phosphatidylcholine (1-16:0, 2-16:1) transport, ER membrane-mitochondrial membrane
   phosphatidylcholine (1-16:0, 2-16:1) [erm] <-> phosphatidylcholine (1-16:0, 2-16:1) [mitochondrial membrane]

24. phosphatidylcholine (1-16:1, 2-16:1) transport, ER membrane-mitochondrial membrane
   phosphatidylcholine (1-16:1, 2-16:1) [erm] <-> phosphatidylcholine (1-16:1, 2-16:1) [mitochondrial membrane]

25. phosphatidylcholine (1-18:0, 2-16:1) transport, ER membrane-mitochondrial membrane
   phosphatidylcholine (1-18:0, 2-16:1) [erm] <-> phosphatidylcholine (1-18:0, 2-16:1) [mitochondrial membrane]

26. phosphatidylcholine (1-18:1, 2-16:1) transport, ER membrane-mitochondrial membrane
   phosphatidylcholine (1-18:1, 2-16:1) [erm] <-> phosphatidylcholine (1-18:1, 2-16:1) [mitochondrial membrane]

27. phosphatidylcholine (1-16:0, 2-18:1) transport, ER membrane-mitochondrial membrane
   phosphatidylcholine (1-16:0, 2-18:1) [erm] <-> phosphatidylcholine (1-16:0, 2-18:1) [mitochondrial membrane]

28. phosphatidylcholine (1-16:1, 2-18:1) transport, ER membrane-mitochondrial membrane
   phosphatidylcholine (1-16:1, 2-18:1) [erm] <-> phosphatidylcholine (1-16:1, 2-18:1) [mitochondrial membrane]

29. phosphatidylcholine (1-18:0, 2-18:1) transport, ER membrane-mitochondrial membrane
   phosphatidylcholine (1-18:0, 2-18:1) [erm] <-> phosphatidylcholine (1-18:0, 2-18:1) [mitochondrial membrane]

30. phosphatidylcholine (1-18:1, 2-18:1) transport, ER membrane-mitochondrial membrane
   phosphatidylcholine (1-18:1, 2-18:1) [erm] <-> phosphatidylcholine (1-18:1, 2-18:1) [mitochondrial membrane]